Oxidative Phosphorylation in Escherichia coli (genome 562.50524)
Subsystem of BiGGr 562_50524, a genome-scale metabolic model of Escherichia coli (genome 562.50524). It holds 52 reactions and 105 genes.
The model file names no subsystems; reactions are grouped by the subsystem or pathway that their identifiers have in BiGG, VMH, KEGG or MetaCyc, so a group may be only a fragment of its pathway.

reaction | equation | compartment | EC | gene rule | PMID
glycerol-3-phosphate dehydrogenase (ubiquinone-8) | sn-glycerol 3-phosphate(2-) + ubiquinone-8 -> glycerone phosphate(2-) + ubiquinol-8 | cytosol | - | (DKLNOOIN_04801 and DKLNOOIN_04802 and DKLNOOIN_04803) or DKLNOOIN_03561 | -
gamma-butyrobetainyl-CoA: carnitine CoA transferase | gamma-butyrobetainyl-CoA(3-) + (R)-carnitine <-> (R)-carnitinyl-CoA(3-) + 4-(trimethylammonio)butanoate | cytosol | 2.8.3.21 | DKLNOOIN_02365 | -
crotonobetainyl-CoA: carnitine CoA transferase | (R)-carnitine + (E)-4-(trimethylammonio)but-2-enoyl-CoA(3-) <-> (R)-carnitinyl-CoA(3-) + (E)-4-(trimethylammonio)but-2-enoate | cytosol | 2.8.3.21 | DKLNOOIN_02365 | -
Carnityl-CoA dehydratse | (R)-carnitinyl-CoA(3-) <-> (E)-4-(trimethylammonio)but-2-enoyl-CoA(3-) + H2O | cytosol | 4.2.1.149 | DKLNOOIN_02367 | -
carnitine-CoA racemase | (R)-carnitinyl-CoA(3-) <-> (S)-carnitinyl-CoA(3-) | cytosol | 5.1.1 | DKLNOOIN_02367 | -
Crotonobetaine-CoA Ligase | ATP(4-) + coenzyme A(4-) + (E)-4-(trimethylammonio)but-2-enoate -> ADP(3-) + (E)-4-(trimethylammonio)but-2-enoyl-CoA(3-) + phosphate | cytosol | - | DKLNOOIN_02366 | -
ATP synthase (four protons for one ATP) (periplasm) | ADP(3-) [cytosol] + 4 hydron [periplasm] + phosphate [cytosol] <-> ATP(4-) [cytosol] + H2O [cytosol] + 3 hydron [cytosol] | several | 3.6.3.14 | (DKLNOOIN_03230 and (DKLNOOIN_03238 and DKLNOOIN_03236 and DKLNOOIN_03234 and DKLNOOIN_03235 and DKLNOOIN_03237) and (DKLNOOIN_03231 and DKLNOOIN_03233 and DKLNOOIN_03232)) or ((DKLNOOIN_03238 and DKLNOOIN_03236 and DKLNOOIN_03234 and DKLNOOIN_03235 and DKLNOOIN_03237) and (DKLNOOIN_03231 and DKLNOOIN_03233 and DKLNOOIN_03232)) | -
polyphosphate kinase | ATP(4-) + diphosphate(3-) -> ADP(3-) + triphosphate(4-) | cytosol | - | DKLNOOIN_04575 | -
polyphosphate kinase | ATP(4-) + phosphate -> ADP(3-) + diphosphate(3-) | cytosol | - | DKLNOOIN_04575 | -
D-Carnitine-CoA Ligase | ATP(4-) + coenzyme A(4-) + (S)-carnitine -> ADP(3-) + (S)-carnitinyl-CoA(3-) + phosphate | cytosol | - | DKLNOOIN_02366 | -
Carnitine-CoA Ligase | ATP(4-) + coenzyme A(4-) + (R)-carnitine -> ADP(3-) + (R)-carnitinyl-CoA(3-) + phosphate | cytosol | - | DKLNOOIN_02364 | -
NADH dehydrogenase (demethylmenaquinone-8 & 0 protons) | 2-demethylmenaquinone-8 + hydron + NADH(2-) -> 2-demethylmenaquinol-8 + NAD(1-) | cytosol | - | DKLNOOIN_01228 or DKLNOOIN_01325 or DKLNOOIN_02357 or DKLNOOIN_03256 | -
Trimethylamine N-oxide reductase (demethylmenaquinol 8) | 2-demethylmenaquinol-8 + hydron + trimethylamine N-oxide -> 2-demethylmenaquinone-8 + H2O + trimethylammonium | cytosol | - | DKLNOOIN_01473 and DKLNOOIN_01472 and DKLNOOIN_01474 | -
glycerol-3-phosphate dehydrogenase (demethylmenaquinone-8) | 2-demethylmenaquinone-8 + sn-glycerol 3-phosphate(2-) -> 2-demethylmenaquinol-8 + glycerone phosphate(2-) | cytosol | 1.1.99.5 | DKLNOOIN_04801 and DKLNOOIN_04802 and DKLNOOIN_04803 | -
Dimethyl sulfoxide reductase (Demethylmenaquinol 8) | 2-demethylmenaquinol-8 + dimethyl sulfoxide -> 2-demethylmenaquinone-8 + dimethyl sulfide + H2O | cytosol | - | DKLNOOIN_01473 and DKLNOOIN_01472 and DKLNOOIN_01474 | -
NADPH Quinone Reductase (2-Demethylmenaquinone-8) | 2-demethylmenaquinone-8 + hydron + NADPH(4-) -> 2-demethylmenaquinol-8 + NADP(3-) | cytosol | - | DKLNOOIN_03951 | -
Trimethylamine N-oxide reductase (demethylmenaquinol 8) (periplasm) | 2-demethylmenaquinol-8 [cytosol] + hydron [periplasm] + trimethylamine N-oxide [periplasm] -> 2-demethylmenaquinone-8 [cytosol] + H2O [periplasm] + trimethylammonium [periplasm] | several | - | (DKLNOOIN_01331 and DKLNOOIN_01332) or (DKLNOOIN_00370 and DKLNOOIN_00369) | -
Hydrogenase (Demethylmenaquinone-8: 2 protons) (periplasm) | 2-demethylmenaquinone-8 [cytosol] + dihydrogen [cytosol] + 2 hydron [cytosol] -> 2-demethylmenaquinol-8 [cytosol] + 2 hydron [periplasm] | several | 1.18.99.1 | (DKLNOOIN_01347 and DKLNOOIN_01346 and DKLNOOIN_01348) or (DKLNOOIN_03988 and DKLNOOIN_03985 and DKLNOOIN_03986 and DKLNOOIN_03987) | -
Dimethyl sulfoxide reductase (Demethylmenaquinol 8) (periplasm) | 2-demethylmenaquinol-8 [cytosol] + dimethyl sulfoxide [periplasm] -> 2-demethylmenaquinone-8 [cytosol] + dimethyl sulfide [periplasm] + H2O [periplasm] | several | - | DKLNOOIN_00370 and DKLNOOIN_00369 | -
NADH dehydrogenase (demethylmenaquinone-8 & 3 protons) (periplasm) | 2-demethylmenaquinone-8 [cytosol] + 4 hydron [cytosol] + NADH(2-) [cytosol] -> 2-demethylmenaquinol-8 [cytosol] + 3 hydron [periplasm] + NAD(1-) [cytosol] | several | 1.6.5.3 | DKLNOOIN_04767 and DKLNOOIN_04769 and DKLNOOIN_04762 and DKLNOOIN_04764 and DKLNOOIN_04768 and DKLNOOIN_04758 and DKLNOOIN_04770 and DKLNOOIN_04759 and DKLNOOIN_04763 and DKLNOOIN_04765 and DKLNOOIN_04760 and DKLNOOIN_04766 and DKLNOOIN_04761 | -
NAD(P) transhydrogenase (periplasm) | 2 hydron [periplasm] + NADH(2-) [cytosol] + NADP(3-) [cytosol] -> 2 hydron [cytosol] + NAD(1-) [cytosol] + NADPH(4-) [cytosol] | several | 1.6.1.1 | DKLNOOIN_00708 and DKLNOOIN_00707 | -
NADH dehydrogenase (menaquinone-8 & 0 protons) | hydron + menaquinone-8 + NADH(2-) -> menaquinol-8 + NAD(1-) | cytosol | - | DKLNOOIN_01228 or DKLNOOIN_03256 or DKLNOOIN_02357 or DKLNOOIN_01325 | -
Dimethyl sulfoxide reductase (Menaquinol 8) | dimethyl sulfoxide + menaquinol-8 -> dimethyl sulfide + H2O + menaquinone-8 | cytosol | - | (DKLNOOIN_00721 and DKLNOOIN_00720 and DKLNOOIN_00722 and DKLNOOIN_00724) or (DKLNOOIN_01473 and DKLNOOIN_01472 and DKLNOOIN_01474) | -
glycerol-3-phosphate dehydrogenase (menaquinone-8) | sn-glycerol 3-phosphate(2-) + menaquinone-8 -> glycerone phosphate(2-) + menaquinol-8 | cytosol | - | DKLNOOIN_04801 and DKLNOOIN_04802 and DKLNOOIN_04803 | -
Trimethylamine N-oxide reductase (menaquinol 8) | hydron + menaquinol-8 + trimethylamine N-oxide -> H2O + menaquinone-8 + trimethylammonium | cytosol | - | (DKLNOOIN_01473 and DKLNOOIN_01472 and DKLNOOIN_01474) or (DKLNOOIN_00721 and DKLNOOIN_00720 and DKLNOOIN_00722 and DKLNOOIN_00724) | -
Hydrogenase (menaquinone8: 2 protons) (periplasm) | dihydrogen [cytosol] + 2 hydron [cytosol] + menaquinone-8 [cytosol] -> 2 hydron [periplasm] + menaquinol-8 [cytosol] | several | - | (DKLNOOIN_01347 and DKLNOOIN_01346 and DKLNOOIN_01348) or (DKLNOOIN_03988 and DKLNOOIN_03985 and DKLNOOIN_03986 and DKLNOOIN_03987) | -
Trimethylamine N-oxide reductase (menaquinol 8) (periplasm) | hydron [periplasm] + menaquinol-8 [cytosol] + trimethylamine N-oxide [periplasm] -> H2O [periplasm] + menaquinone-8 [cytosol] + trimethylammonium [periplasm] | several | - | (DKLNOOIN_01331 and DKLNOOIN_01332) or (DKLNOOIN_00370 and DKLNOOIN_00369) | -
L-Lactate dehydrogenase (menaquinone) | (S)-lactate + menaquinone-8 -> menaquinol-8 + pyruvate | cytosol | 1.1.2.3 | (DKLNOOIN_02076 and DKLNOOIN_02074 and DKLNOOIN_02075) or DKLNOOIN_03369 | -
Nitrate reductase (Menaquinol-8) (periplasm) | 2 hydron [cytosol] + menaquinol-8 [cytosol] + nitrate [cytosol] -> H2O [cytosol] + 2 hydron [periplasm] + menaquinone-8 [cytosol] + nitrite [cytosol] | several | - | (DKLNOOIN_00788 and DKLNOOIN_00787 and DKLNOOIN_00789 and DKLNOOIN_00790) or (DKLNOOIN_01039 and DKLNOOIN_01036 and DKLNOOIN_01037 and DKLNOOIN_01038) | -
NADPH Quinone Reductase (Menaquinone-8) | hydron + menaquinone-8 + NADPH(4-) -> menaquinol-8 + NADP(3-) | cytosol | - | DKLNOOIN_03951 | -
Dimethyl sulfoxide reductase (Menaquinol 8) (periplasm) | dimethyl sulfoxide [periplasm] + menaquinol-8 [cytosol] -> dimethyl sulfide [periplasm] + H2O [periplasm] + menaquinone-8 [cytosol] | several | - | DKLNOOIN_00370 and DKLNOOIN_00369 | -
NADH dehydrogenase (menaquinone-8 & 3 protons) (periplasm) | 4 hydron [cytosol] + menaquinone-8 [cytosol] + NADH(2-) [cytosol] -> 3 hydron [periplasm] + menaquinol-8 [cytosol] + NAD(1-) [cytosol] | several | 1.6.5.3 | DKLNOOIN_04767 and DKLNOOIN_04769 and DKLNOOIN_04762 and DKLNOOIN_04764 and DKLNOOIN_04768 and DKLNOOIN_04758 and DKLNOOIN_04770 and DKLNOOIN_04759 and DKLNOOIN_04763 and DKLNOOIN_04765 and DKLNOOIN_04760 and DKLNOOIN_04766 and DKLNOOIN_04761 | -
cytochrome oxidase bd (menaquinol-8: 2 protons) (periplasm) | 2 hydron [cytosol] + menaquinol-8 [cytosol] + 0.5 dioxygen [cytosol] -> H2O [cytosol] + 2 hydron [periplasm] + menaquinone-8 [cytosol] | several | - | DKLNOOIN_01342 and DKLNOOIN_01341 | -
Formate Dehydrogenase (menaquinone-8) (periplasm) | formate [periplasm] + 2 hydron [cytosol] + menaquinone-8 [cytosol] -> CO2 [periplasm] + hydron [periplasm] + menaquinol-8 [cytosol] | several | - | (DKLNOOIN_00784 and DKLNOOIN_00781 and DKLNOOIN_00782) or (DKLNOOIN_03058 and DKLNOOIN_03056 and DKLNOOIN_03059) | -
quinol monooxygenase (menaquinol 8) | menaquinol-8 + 2 dioxygen -> 2 hydron + menaquinone-8 + 2 superoxide | cytosol | - | DKLNOOIN_03950 | -
Thioredoxin reductase (NADPH) | Oxidized thioredoxin + hydron + NADPH(4-) -> Reduced thioredoxin + NADP(3-) | cytosol | - | (DKLNOOIN_01524 and DKLNOOIN_03193) or (DKLNOOIN_04494 and DKLNOOIN_01524) | -
nitrite Reductase (NADH) | 5 hydron + 3 NADH(2-) + nitrite -> 2 H2O + 3 NAD(1-) + ammonium | cytosol | 1.7.1.15, 1.7.1.4 | DKLNOOIN_03614 and DKLNOOIN_03615 | -
NAD transhydrogenase | NAD(1-) + NADPH(4-) -> NADH(2-) + NADP(3-) | cytosol | 1.6.1.1, 1.6.1.2, 1.6.1.3 | DKLNOOIN_02950 | -
NADH dehydrogenase (ubiquinone-8 ) | hydron + NADH(2-) + ubiquinone-8 -> NAD(1-) + ubiquinol-8 | cytosol | - | DKLNOOIN_01228 or DKLNOOIN_02357 or DKLNOOIN_03256 or DKLNOOIN_01325 | -
NADH dehydrogenase (ubiquinone-8 & 3 protons) (periplasm) | 4 hydron [cytosol] + NADH(2-) [cytosol] + ubiquinone-8 [cytosol] -> 3 hydron [periplasm] + NAD(1-) [cytosol] + ubiquinol-8 [cytosol] | several | 1.6.5.3 | DKLNOOIN_04217 | -
cytochrome oxidase bd (ubiquinol-8: 2 protons) (periplasm) | 2 hydron [cytosol] + 0.5 dioxygen [cytosol] + ubiquinol-8 [cytosol] -> H2O [cytosol] + 2 hydron [periplasm] + ubiquinone-8 [cytosol] | several | - | (DKLNOOIN_01342 and DKLNOOIN_01341) or (DKLNOOIN_01679 and DKLNOOIN_01680 and DKLNOOIN_01678) | -
NADPH Quinone Reductase (Ubiquinone-8) | hydron + NADPH(4-) + ubiquinone-8 -> NADP(3-) + ubiquinol-8 | cytosol | - | DKLNOOIN_03951 | -
Nitrate reductase (Ubiquinol-8) (periplasm) | 2 hydron [cytosol] + nitrate [cytosol] + ubiquinol-8 [cytosol] -> H2O [cytosol] + 2 hydron [periplasm] + nitrite [cytosol] + ubiquinone-8 [cytosol] | several | - | (DKLNOOIN_00788 and DKLNOOIN_00787 and DKLNOOIN_00789 and DKLNOOIN_00790) or (DKLNOOIN_01039 and DKLNOOIN_01036 and DKLNOOIN_01037 and DKLNOOIN_01038) | -
hydrogenase (ubiquinone-8: 2 protons) (periplasm) | dihydrogen [cytosol] + 2 hydron [cytosol] + ubiquinone-8 [cytosol] -> 2 hydron [periplasm] + ubiquinol-8 [cytosol] | several | - | (DKLNOOIN_01347 and DKLNOOIN_01346 and DKLNOOIN_01348) or (DKLNOOIN_03988 and DKLNOOIN_03985 and DKLNOOIN_03986 and DKLNOOIN_03987) or (DKLNOOIN_04392 and DKLNOOIN_04391 and DKLNOOIN_04390 and DKLNOOIN_04394 and DKLNOOIN_04393 and DKLNOOIN_04395) | -
cytochrome oxidase bo3 (ubiquinol-8: 4 protons) (periplasm) | 4 hydron [cytosol] + 0.5 dioxygen [cytosol] + ubiquinol-8 [cytosol] -> H2O [cytosol] + 4 hydron [periplasm] + ubiquinone-8 [cytosol] | several | - | DKLNOOIN_01963 and DKLNOOIN_01964 and DKLNOOIN_01966 and DKLNOOIN_01965 | -
formate dehydrogenase (quinone-8) (periplasm) | formate [periplasm] + 2 hydron [cytosol] + ubiquinone-8 [cytosol] -> CO2 [periplasm] + hydron [periplasm] + ubiquinol-8 [cytosol] | several | - | (DKLNOOIN_03058 and DKLNOOIN_03056 and DKLNOOIN_03059) or (DKLNOOIN_00784 and DKLNOOIN_00781 and DKLNOOIN_00782) | -
pyruvate oxidase | H2O + pyruvate + ubiquinone-8 -> acetate + CO2 + ubiquinol-8 | cytosol | - | DKLNOOIN_01542 | -
Glucose dehydrogenase (ubiquinone-8 as acceptor) (periplasm) | D-glucopyranose [periplasm] + H2O [periplasm] + ubiquinone-8 [cytosol] -> D-gluconate [periplasm] + hydron [periplasm] + ubiquinol-8 [cytosol] | several | - | DKLNOOIN_02273 or DKLNOOIN_01576 | -
L-Lactate dehydrogenase (ubiquinone) | (S)-lactate + ubiquinone-8 -> pyruvate + ubiquinol-8 | cytosol | 1.1.2.3 | (DKLNOOIN_02074 and DKLNOOIN_02076 and DKLNOOIN_02075) or DKLNOOIN_03369 | -
D-lactate dehydrogenase | (R)-lactate + ubiquinone-8 -> pyruvate + ubiquinol-8 | cytosol | - | DKLNOOIN_04913 | -
quinol monooxygenase (Ubiquinol-8) | 2 dioxygen + ubiquinol-8 -> 2 hydron + 2 superoxide + ubiquinone-8 | cytosol | - | DKLNOOIN_03950 | -
succinate dehydrogenase (irreversible) | ubiquinone-8 + succinate(2-) -> fumarate(2-) + ubiquinol-8 | cytosol | - | DKLNOOIN_01692 and DKLNOOIN_01691 and DKLNOOIN_01690 and DKLNOOIN_01689 | -